A KEGG organism pathway
Organism: Lactococcus taiwanensis (Prokaryotes > Bacteria > Bacilli > Lactococcus)
Projected from a reference pathway through KEGG orthologs, so not all of it need apply to this organism.

[Reaction sequence 1]
1. beta-D-Glucose 6-phosphate <=> D-Glucono-1,5-lactone 6-phosphate. beta-D-Glucose 6-phosphate + NADP+ <=> D-Glucono-1,5-lactone 6-phosphate + NADPH + H+ (R02736, EC 1.1.1.363, 1.1.1.49). Catalysed by glucose-6-phosphate 1-dehydrogenase: JW886_00775. Alternatively: beta-D-Glucose 6-phosphate + NAD+ <=> D-Glucono-1,5-lactone 6-phosphate + NADH + H+ (R10907, EC 1.1.1.363). Catalysed by glucose-6-phosphate 1-dehydrogenase: JW886_00775.
2. D-Glucono-1,5-lactone 6-phosphate <=> 6-Phospho-D-gluconate. D-Glucono-1,5-lactone 6-phosphate + H2O <=> 6-Phospho-D-gluconate (R02035, EC 3.1.1.31). Catalysed by 6-phosphogluconolactonase: JW886_00485.
3. 6-Phospho-D-gluconate <=> D-Ribulose 5-phosphate. 6-Phospho-D-gluconate + NADP+ <=> D-Ribulose 5-phosphate + CO2 + NADPH + H+ (R01528, EC 1.1.1.44). Catalysed by 6-phosphogluconate dehydrogenase: gnd (JW886_00615), gndA (JW886_03600). Alternatively: 6-Phospho-D-gluconate + NAD+ <=> D-Ribulose 5-phosphate + CO2 + NADH + H+ (R10221, EC 1.1.1.343). Catalysed by 6-phosphogluconate dehydrogenase: gnd, gndA.

[Reaction sequence 2]
1. Acetyl-CoA <=> Acetyl phosphate. Acetyl-CoA + Orthophosphate <=> CoA + Acetyl phosphate (R00230, EC 2.3.1.8). Catalysed by phosphate acetyltransferase: pta (JW886_07840).
2. Acetyl phosphate <=> Acetate. ATP + Acetate <=> ADP + Acetyl phosphate (R00315, EC 2.7.2.1). Catalysed by acetate kinase: JW886_09440, JW886_09445.

[Reaction sequence 3 (genes listed for only part of it)]
1. beta-D-Glucose 6-phosphate <=> D-Glucono-1,5-lactone 6-phosphate. Reaction R02736 (JW886_00775), as in step 1 of reaction sequence 1. Alternatively: Reaction R10907 (JW886_00775), as in step 1 of reaction sequence 1.
2. D-Glucono-1,5-lactone 6-phosphate <=> 6-Phospho-D-gluconate. Reaction R02035 (JW886_00485), as in step 2 of reaction sequence 1.
3. 6-Phospho-D-gluconate <=> D-Ribulose 5-phosphate. Reaction R01528 (gnd, gndA), as in step 3 of reaction sequence 1. Alternatively: Reaction R10221 (gnd, gndA), as in step 3 of reaction sequence 1.
4. D-Ribulose 5-phosphate <=> D-Xylulose 5-phosphate (R01529, EC 5.1.3.1). Catalysed by ribulose-phosphate 3-epimerase: JW886_09130.
5. From the product of step 3: D-Ribulose 5-phosphate <=> D-Ribose 5-phosphate. D-Ribose 5-phosphate <=> D-Ribulose 5-phosphate (R01056, EC 5.3.1.6). Catalysed by ribose 5-phosphate isomerase A: rpiA (JW886_00830).
6. D-Ribose 5-phosphate + D-Xylulose 5-phosphate <=> Sedoheptulose 7-phosphate + D-Glyceraldehyde 3-phosphate. Sedoheptulose 7-phosphate + D-Glyceraldehyde 3-phosphate <=> D-Ribose 5-phosphate + D-Xylulose 5-phosphate (R01641, EC 2.2.1.1). Catalysed by transketolase: tkt (JW886_07420).
7. Sedoheptulose 7-phosphate + D-Glyceraldehyde 3-phosphate <=> D-Erythrose 4-phosphate + D-Fructose 6-phosphate. Reaction R08575. No gene is listed for this step.
8. D-Erythrose 4-phosphate + D-Xylulose 5-phosphate <=> D-Fructose 6-phosphate + D-Glyceraldehyde 3-phosphate. D-Fructose 6-phosphate + D-Glyceraldehyde 3-phosphate <=> D-Erythrose 4-phosphate + D-Xylulose 5-phosphate (R01067, EC 2.2.1.1). Catalysed by transketolase: tkt.
9. D-Fructose 6-phosphate <=> alpha-D-Glucose 6-phosphate. alpha-D-Glucose 6-phosphate <=> D-Fructose 6-phosphate (R13199, EC 5.3.1.9). Catalysed by glucose-6-phosphate isomerase: JW886_00525.
10. alpha-D-Glucose 6-phosphate <=> beta-D-Glucose 6-phosphate (R02739, EC 5.3.1.9). Catalysed by glucose-6-phosphate isomerase: JW886_00525.

[Reaction sequence 4 (genes listed for only part of it)]
1. CO2 + D-Ribulose 1,5-bisphosphate <=> 3-Phospho-D-glycerate. Reaction R00024. No gene is listed for this step.
2. 3-Phospho-D-glycerate <=> 3-Phospho-D-glyceroyl phosphate. ATP + 3-Phospho-D-glycerate <=> ADP + 3-Phospho-D-glyceroyl phosphate (R01512, EC 2.7.2.3). Catalysed by phosphoglycerate kinase: JW886_02145.
3. 3-Phospho-D-glyceroyl phosphate <=> D-Glyceraldehyde 3-phosphate. D-Glyceraldehyde 3-phosphate + Orthophosphate + NAD+ <=> 3-Phospho-D-glyceroyl phosphate + NADH + H+ (R01061, EC 1.2.1.12). Catalysed by glyceraldehyde 3-phosphate dehydrogenase (phosphorylating): gap (JW886_00885), gap (JW886_03350).
4. D-Glyceraldehyde 3-phosphate <=> Glycerone phosphate (R01015, EC 5.3.1.1). Catalysed by triosephosphate isomerase (TIM): JW886_05560.
5. D-Glyceraldehyde 3-phosphate + Glycerone phosphate <=> D-Fructose 1,6-bisphosphate. D-Fructose 1,6-bisphosphate <=> Glycerone phosphate + D-Glyceraldehyde 3-phosphate (R01068, EC 4.1.2.13). Catalysed by fructose-bisphosphate aldolase, class II: JW886_08990.
6. D-Fructose 1,6-bisphosphate <=> D-Fructose 6-phosphate. D-Fructose 1,6-bisphosphate + H2O <=> D-Fructose 6-phosphate + Orthophosphate (R00762, EC 3.1.3.11). Catalysed by fructose-1,6-bisphosphatase III: JW886_02180.
7. D-Fructose 6-phosphate + D-Glyceraldehyde 3-phosphate <=> D-Erythrose 4-phosphate + D-Xylulose 5-phosphate. Reaction R01067 (tkt), as in step 8 of reaction sequence 3.
8. D-Erythrose 4-phosphate + Glycerone phosphate <=> Sedoheptulose 1,7-bisphosphate. Sedoheptulose 1,7-bisphosphate <=> Glycerone phosphate + D-Erythrose 4-phosphate (R01829, EC 4.1.2.13). Catalysed by fructose-bisphosphate aldolase, class II: JW886_08990.
9. From the product of step 7: D-Erythrose 4-phosphate + D-Fructose 6-phosphate <=> Sedoheptulose 7-phosphate + D-Glyceraldehyde 3-phosphate. Reaction R08575. No gene is listed for this step.
10. From the product of step 8: Sedoheptulose 1,7-bisphosphate <=> Sedoheptulose 7-phosphate. Reaction R01845. No gene is listed for this step.
11. Sedoheptulose 7-phosphate + D-Glyceraldehyde 3-phosphate <=> D-Ribose 5-phosphate + D-Xylulose 5-phosphate. Reaction R01641 (tkt), as in step 6 of reaction sequence 3.
12. D-Ribose 5-phosphate <=> D-Ribulose 5-phosphate. Reaction R01056 (rpiA), as in step 5 of reaction sequence 3.
13. From the product of step 11: D-Xylulose 5-phosphate <=> D-Ribulose 5-phosphate. Reaction R01529 (JW886_09130), as in step 4 of reaction sequence 3.
14. D-Ribulose 5-phosphate <=> D-Ribulose 1,5-bisphosphate. Reaction R01523. No gene is listed for this step.

[Further reactions]
  Acetyl-CoA <=> Malonyl-CoA. ATP + Acetyl-CoA + HCO3- <=> ADP + Orthophosphate + Malonyl-CoA (R00742, EC 6.4.1.2). Catalysed by acetyl-CoA carboxylase, biotin carboxylase subunit: accC (JW886_04325); acetyl-CoA carboxylase carboxyl transferase subunit alpha: accA (JW886_04335); acetyl-CoA carboxylase carboxyl transferase subunit beta: JW886_04330; acetyl-CoA carboxylase biotin carboxyl carrier protein: JW886_04315.
  Acetoacetyl-CoA <=> Acetyl-CoA. 2 Acetyl-CoA <=> CoA + Acetoacetyl-CoA (R00238, EC 2.3.1.9). Catalysed by acetyl-CoA C-acetyltransferase: JW886_07120.
  2-Hydroxymuconate <=> gamma-Oxalocrotonate (R03966, EC 5.3.2.6). Catalysed by 4-oxalocrotonate tautomerase: JW886_03415.
  Acetaldehyde <=> Acetyl-CoA. Acetaldehyde + CoA + NAD+ <=> Acetyl-CoA + NADH + H+ (R00228, EC 1.2.1.10). Catalysed by acetaldehyde dehydrogenase / alcohol dehydrogenase: adhE (JW886_00490).
  2-Hydroxy-5-methyl-cis,cis-muconate <=> 2-Oxo-5-methyl-cis-muconate (R05389, EC 5.3.2.6). Catalysed by 4-oxalocrotonate tautomerase: JW886_03415.
  Acetyl-CoA <=> Pyruvate. 2 Reduced ferredoxin + Acetyl-CoA + CO2 + 2 H+ <=> 2 Oxidized ferredoxin + Pyruvate + CoA (R01196, EC 1.2.7.1). Catalysed by pyruvate-ferredoxin/flavodoxin oxidoreductase: nifJ (JW886_03020).
  Acetyl-CoA <=> Pyruvate. Pyruvate + CoA + Oxidized flavodoxin <=> Acetyl-CoA + CO2 + Reduced flavodoxin (R10866, EC 1.2.8.1). Catalysed by pyruvate-ferredoxin/flavodoxin oxidoreductase: nifJ.
  Pyruvate <=> Oxaloacetate. ATP + Pyruvate + HCO3- <=> ADP + Orthophosphate + Oxaloacetate (R00344, EC 6.4.1.1). Catalysed by pyruvate carboxylase: JW886_03790.
  2-Oxoglutarate <=> L-Glutamate. L-Glutamate + NADP+ + H2O <=> 2-Oxoglutarate + Ammonia + NADPH + H+ (R00248, EC 1.4.1.4). Catalysed by glutamate dehydrogenase (NADP+): gdhA (JW886_05260).
  Glycine <=> L-Serine. 5,10-Methylenetetrahydrofolate + Glycine + H2O <=> Tetrahydrofolate + L-Serine (R00945, EC 2.1.2.1). Catalysed by glycine hydroxymethyltransferase: JW886_03515.
  D-Glycerate <=> 2-Phospho-D-glycerate. D-Glycerate + ATP <=> 2-Phospho-D-glycerate + ADP (R08572, EC 2.7.1.165). Catalysed by glycerate 2-kinase: JW886_04615.
  2-Phospho-D-glycerate <=> Phosphoenolpyruvate. 2-Phospho-D-glycerate <=> Phosphoenolpyruvate + H2O (R00658, EC 4.2.1.11). Catalysed by enolase 1/2/3: eno (JW886_03735).
  Formate + Tetrahydrofolate <=> 10-Formyltetrahydrofolate. Tetrahydrofolate + Formate + ATP <=> ADP + Orthophosphate + 10-Formyltetrahydrofolate (R00943, EC 6.3.4.3). Catalysed by formate--tetrahydrofolate ligase: JW886_04915.
  10-Formyltetrahydrofolate <=> 5,10-Methenyltetrahydrofolate. 5,10-Methenyltetrahydrofolate + H2O <=> 10-Formyltetrahydrofolate + H+ (R01655, EC 3.5.4.9). Catalysed by methylenetetrahydrofolate dehydrogenase (NADP+) / methenyltetrahydrofolate cyclohydrolase: JW886_04600.
  5,10-Methenyltetrahydrofolate <=> 5,10-Methylenetetrahydrofolate. 5,10-Methylenetetrahydrofolate + NADP+ <=> 5,10-Methenyltetrahydrofolate + NADPH (R01220, EC 1.5.1.5). Catalysed by methylenetetrahydrofolate dehydrogenase (NADP+) / methenyltetrahydrofolate cyclohydrolase: JW886_04600.
  L-Aspartate <=> 4-Phospho-L-aspartate. ATP + L-Aspartate <=> ADP + 4-Phospho-L-aspartate (R00480, EC 2.7.2.4). Catalysed by aspartate kinase: JW886_04145.
  4-Phospho-L-aspartate <=> L-Aspartate 4-semialdehyde. L-Aspartate 4-semialdehyde + Orthophosphate + NADP+ <=> 4-Phospho-L-aspartate + NADPH + H+ (R02291, EC 1.2.1.11). Catalysed by aspartate-semialdehyde dehydrogenase: JW886_07400.
  L-Ribulose 5-phosphate <=> D-Xylulose 5-phosphate (R05850, EC 5.1.3.4). Catalysed by L-ribulose-5-phosphate 4-epimerase: JW886_06765.
  D-Fructose 6-phosphate <=> D-Fructose 1,6-bisphosphate. ATP + D-Fructose 6-phosphate <=> ADP + D-Fructose 1,6-bisphosphate (R00756, EC 2.7.1.11). Catalysed by 6-phosphofructokinase 1: pfkA (JW886_06305).
  Pyruvate <=> Phosphoenolpyruvate. ATP + Pyruvate <=> ADP + Phosphoenolpyruvate (R00200, EC 2.7.1.40). Catalysed by pyruvate kinase: pyk (JW886_06300).
  Pyruvate <=> Acetyl-CoA. Pyruvate + CoA + NAD+ <=> Acetyl-CoA + CO2 + NADH + H+ (R00209, EC 1.2.1.104). Catalysed by pyruvate dehydrogenase E1 component subunit alpha: JW886_01250; pyruvate dehydrogenase E1 component subunit beta: JW886_01245; dihydrolipoyl dehydrogenase: lpdA (JW886_01235); pyruvate dehydrogenase E2 component (dihydrolipoyllysine-residue acetyltransferase): JW886_01240.
  Pyruvate <=> Acetyl-CoA. Acetyl-CoA + Formate <=> CoA + Pyruvate (R00212, EC 2.3.1.54). Catalysed by formate C-acetyltransferase: pflB (JW886_03765).
  2-Oxoglutarate <=> Succinyl-CoA. 2-Oxoglutarate + CoA + NAD+ <=> Succinyl-CoA + CO2 + NADH + H+ (R08549, EC 1.2.1.105). Catalysed by dihydrolipoyl dehydrogenase: lpdA.
  3-Phospho-D-glycerate <=> 3-Phosphonooxypyruvate. 3-Phospho-D-glycerate + NAD+ <=> 3-Phosphonooxypyruvate + NADH + H+ (R01513, EC 1.1.1.95). Catalysed by D-3-phosphoglycerate dehydrogenase / 2-oxoglutarate reductase: JW886_03530.
  D-Fructose 6-phosphate <=> D-Erythrose 4-phosphate. D-Fructose 6-phosphate + Orthophosphate <=> Acetyl phosphate + D-Erythrose 4-phosphate + H2O (R00761, EC 4.1.2.22). Catalysed by xylulose-5-phosphate/fructose-6-phosphate phosphoketolase: JW886_06755.
  D-Ribose 5-phosphate <=> 5-Phospho-alpha-D-ribose 1-diphosphate. ATP + D-Ribose 5-phosphate <=> AMP + 5-Phospho-alpha-D-ribose 1-diphosphate (R01049, EC 2.7.6.1). Catalysed by ribose-phosphate pyrophosphokinase: JW886_04440, JW886_08740.
  L-Serine <=> O-Acetyl-L-serine. L-Serine + Acetyl-CoA <=> O-Acetyl-L-serine + CoA (R00586, EC 2.3.1.30). Catalysed by serine O-acetyltransferase: cysE (JW886_08720).
  Hydrogen sulfide + O-Acetyl-L-serine <=> Acetate + L-Cysteine. O-Acetyl-L-serine + Hydrogen sulfide <=> L-Cysteine + Acetate (R00897, EC 2.5.1.47). Catalysed by cysteine synthase: cysK (JW886_03180), cysK (JW886_04345).
  L-Serine <=> 5,10-Methylenetetrahydromethanopterin. L-Serine + 5,6,7,8-Tetrahydromethanopterin <=> 5,10-Methylenetetrahydromethanopterin + Glycine + H2O (R09099, EC 2.1.2.1). Catalysed by glycine hydroxymethyltransferase: JW886_03515.
  2-Phospho-D-glycerate <=> 3-Phospho-D-glycerate (R01518, EC 5.4.2.11). Catalysed by 2,3-bisphosphoglycerate-dependent phosphoglycerate mutase: JW886_02625, JW886_08080.
  alpha-D-Glucose 6-phosphate <=> beta-D-Fructose 6-phosphate (R02740, EC 5.3.1.9). Catalysed by glucose-6-phosphate isomerase: JW886_00525.
  D-Gluconic acid <=> 6-Phospho-D-gluconate. ATP + D-Gluconic acid <=> ADP + 6-Phospho-D-gluconate (R01737, EC 2.7.1.12). Catalysed by gluconokinase: gntK (JW886_00610).
  L-Aspartate 4-semialdehyde <=> (2S,4S)-4-Hydroxy-2,3,4,5-tetrahydrodipicolinate. L-Aspartate 4-semialdehyde + Pyruvate <=> (2S,4S)-4-Hydroxy-2,3,4,5-tetrahydrodipicolinate + H2O (R10147, EC 4.3.3.7). Catalysed by 4-hydroxy-tetrahydrodipicolinate synthase: dapA (JW886_07385).
  Ammonia <=> L-Glutamine. ATP + L-Glutamate + Ammonia <=> ADP + Orthophosphate + L-Glutamine (R00253, EC 6.3.1.2). Catalysed by glutamine synthetase: glnA (JW886_00695).
  Acrylic acid <=> Acrylamide. Acrylic acid + Ammonia <=> Acrylamide + H2O (R05551, EC 3.5.1.4). Catalysed by amidase: JW886_01805.
  3'-Phosphoadenylyl sulfate <=> Adenylyl sulfate. 3'-Phosphoadenylyl sulfate + H2O <=> Adenylyl sulfate + Orthophosphate (R00508, EC 3.1.3.7). Catalysed by bifunctional oligoribonuclease and PAP phosphatase NrnA: JW886_04120.
  O-Succinyl-L-homoserine + Hydrogen sulfide <=> L-Homocysteine + Succinate (R01288, EC 2.5.1.48). Catalysed by cystathionine gamma-synthase: JW886_09090.
  Carbamoyl phosphate <=> Ammonia + CO2. ATP + Ammonia + HCO3- <=> ADP + Carbamoyl phosphate + H2O (R00150, EC 2.7.2.2). Catalysed by carbamate kinase: arcC (JW886_09520), arcC (JW886_09525).
  D-Glucose 1-phosphate <=> UDP-glucose. UTP + D-Glucose 1-phosphate <=> Diphosphate + UDP-glucose (R00289, EC 2.7.7.9). Catalysed by UTP--glucose-1-phosphate uridylyltransferase: galU (JW886_06330).
  UDP-glucose <=> UDP-glucuronate. UDP-glucose + H2O + 2 NAD+ <=> UDP-glucuronate + 2 NADH + 2 H+ (R00286, EC 1.1.1.22). Catalysed by UDPglucose 6-dehydrogenase: JW886_02015.
  O-Phospho-L-serine <=> L-Serine. O-Phospho-L-serine + H2O <=> L-Serine + Orthophosphate (R00582, EC 3.1.3.3). Catalysed by phosphoserine phosphatase: serB (JW886_03535).
  Ethanol <=> Acetaldehyde. Ethanol + NAD+ <=> Acetaldehyde + NADH + H+ (R00754, EC 1.1.1.1). Catalysed by acetaldehyde dehydrogenase / alcohol dehydrogenase: adhE; alcohol dehydrogenase, propanol-preferring: adhP (JW886_08490).
  D-Fructose 1-phosphate <=> Glycerone phosphate. D-Fructose 1-phosphate <=> Glycerone phosphate + D-Glyceraldehyde (R02568, EC 4.1.2.13). Catalysed by fructose-bisphosphate aldolase, class II: JW886_08990.
  D-Glucose 1-phosphate <=> alpha-D-Glucose. D-Glucose 1-phosphate + H2O <=> alpha-D-Glucose + Orthophosphate (R00947, EC 3.1.3.10). Catalysed by glucose-1-phosphatase: JW886_01450.
  alpha-D-Glucose <=> beta-D-Glucose (R01602, EC 5.1.3.3). Catalysed by aldose 1-epimerase: JW886_06835, JW886_09300.
  beta-D-Glucose <=> beta-D-Glucose 6-phosphate. ATP + beta-D-Glucose <=> ADP + beta-D-Glucose 6-phosphate (R01600, EC 2.7.1.2). Catalysed by glucokinase: JW886_09480.
  alpha-D-Glucose <=> alpha-D-Glucose 6-phosphate. ATP + alpha-D-Glucose <=> ADP + alpha-D-Glucose 6-phosphate (R01786, EC 2.7.1.2). Catalysed by glucokinase: JW886_09480.
  Butanal <=> Butanoyl-CoA. Butanal + CoA + NAD+ <=> Butanoyl-CoA + NADH + H+ (R01172, EC 1.2.1.10). Catalysed by acetaldehyde dehydrogenase / alcohol dehydrogenase: adhE.
  Benzoyl phosphate <=> Benzoate. Benzoyl phosphate + H2O <=> Benzoate + Orthophosphate (R01421, EC 3.6.1.7). Catalysed by acylphosphatase: JW886_03540.
  L-Homoserine <=> O-Phospho-L-homoserine. ATP + L-Homoserine <=> ADP + O-Phospho-L-homoserine (R01771, EC 2.7.1.39). Catalysed by homoserine kinase: JW886_05680.
  O-Phospho-L-homoserine <=> L-Threonine. O-Phospho-L-homoserine + H2O <=> L-Threonine + Orthophosphate (R01466, EC 4.2.3.1). Catalysed by threonine synthase: JW886_00280.
  L-Homoserine <=> L-Aspartate 4-semialdehyde. L-Homoserine + NAD+ <=> L-Aspartate 4-semialdehyde + NADH + H+ (R01773, EC 1.1.1.3). Catalysed by homoserine dehydrogenase: JW886_05675.
  L-Homoserine <=> L-Aspartate 4-semialdehyde. L-Homoserine + NADP+ <=> L-Aspartate 4-semialdehyde + NADPH + H+ (R01775, EC 1.1.1.3). Catalysed by homoserine dehydrogenase: JW886_05675.
  L-Homoserine <=> O-Succinyl-L-homoserine. Succinyl-CoA + L-Homoserine <=> CoA + O-Succinyl-L-homoserine (R01777, EC 2.3.1.46). Catalysed by homoserine O-succinyltransferase/O-acetyltransferase: JW886_09095.
  (S)-Lactate <=> Pyruvate. (S)-Lactate + NAD+ <=> Pyruvate + NADH + H+ (R00703, EC 1.1.1.27). Catalysed by L-lactate dehydrogenase: JW886_05550, JW886_06295.
  (S)-Lactate <=> (S)-Malate. (S)-Malate <=> (S)-Lactate + CO2 (R11074, EC 4.1.1.101). Catalysed by malolactic enzyme: JW886_07140.
  meso-2,6-Diaminoheptanedioate <=> L-Lysine. meso-2,6-Diaminoheptanedioate <=> L-Lysine + CO2 (R00451, EC 4.1.1.20). Catalysed by diaminopimelate decarboxylase: JW886_06165.
  D-Fructose <=> D-Fructose 1-phosphate. Protein N(pi)-phospho-L-histidine + D-Fructose <=> Protein histidine + D-Fructose 1-phosphate (R03232, EC 2.7.1.202). Catalysed by fructose PTS system EIIBC or EIIC component: JW886_05060.
  2-Carboxy-2,5-dihydro-5-oxofuran-2-acetate <=> 2-Oxo-2,3-dihydrofuran-5-acetate. 2-Carboxy-2,5-dihydro-5-oxofuran-2-acetate <=> 2-Oxo-2,3-dihydrofuran-5-acetate + CO2 (R03470, EC 4.1.1.44). Catalysed by 4-carboxymuconolactone decarboxylase: JW886_06980.
  O-Phospho-L-serine <=> 3-Phosphonooxypyruvate. O-Phospho-L-serine + 2-Oxoglutarate <=> 3-Phosphonooxypyruvate + L-Glutamate (R04173, EC 2.6.1.52). Catalysed by phosphoserine aminotransferase: serC (JW886_03525).
  2,3,4,5-Tetrahydrodipicolinate <=> (2S,4S)-4-Hydroxy-2,3,4,5-tetrahydrodipicolinate. 2,3,4,5-Tetrahydrodipicolinate + NAD+ + H2O <=> (2S,4S)-4-Hydroxy-2,3,4,5-tetrahydrodipicolinate + NADH + H+ (R04198, EC 1.17.1.8). Catalysed by 4-hydroxy-tetrahydrodipicolinate reductase: JW886_07070.
  2,3,4,5-Tetrahydrodipicolinate <=> (2S,4S)-4-Hydroxy-2,3,4,5-tetrahydrodipicolinate. 2,3,4,5-Tetrahydrodipicolinate + NADP+ + H2O <=> (2S,4S)-4-Hydroxy-2,3,4,5-tetrahydrodipicolinate + NADPH + H+ (R04199, EC 1.17.1.8). Catalysed by 4-hydroxy-tetrahydrodipicolinate reductase: JW886_07070.
  2,3,4,5-Tetrahydrodipicolinate <=> N-Succinyl-2-L-amino-6-oxoheptanedioate. Succinyl-CoA + 2,3,4,5-Tetrahydrodipicolinate + H2O <=> CoA + N-Succinyl-2-L-amino-6-oxoheptanedioate (R04365, EC 2.3.1.117). Catalysed by 2,3,4,5-tetrahydropyridine-2,6-dicarboxylate N-succinyltransferase: dapD (JW886_02350).
  trans-3-Chloro-2-propene-1-ol <=> trans-3-Chloroallyl aldehyde. trans-3-Chloro-2-propene-1-ol + NAD+ <=> trans-3-Chloroallyl aldehyde + NADH + H+ (R05233, EC 1.1.1.1). Catalysed by acetaldehyde dehydrogenase / alcohol dehydrogenase: adhE; alcohol dehydrogenase, propanol-preferring: adhP.
  cis-3-Chloro-2-propene-1-ol <=> cis-3-Chloroallyl aldehyde. cis-3-Chloro-2-propene-1-ol + NAD+ <=> cis-3-Chloroallyl aldehyde + NADH + H+ (R05234, EC 1.1.1.1). Catalysed by acetaldehyde dehydrogenase / alcohol dehydrogenase: adhE; alcohol dehydrogenase, propanol-preferring: adhP.
  1-Hydroxymethylnaphthalene <=> 1-Naphthaldehyde. 1-Hydroxymethylnaphthalene + NAD+ <=> 1-Naphthaldehyde + NADH + H+ (R06917, EC 1.1.1.1). Catalysed by acetaldehyde dehydrogenase / alcohol dehydrogenase: adhE; alcohol dehydrogenase, propanol-preferring: adhP.
  (2-Naphthyl)methanol <=> 2-Naphthaldehyde. (2-Naphthyl)methanol + NAD+ <=> 2-Naphthaldehyde + NADH + H+ (R06927, EC 1.1.1.1). Catalysed by acetaldehyde dehydrogenase / alcohol dehydrogenase: adhE; alcohol dehydrogenase, propanol-preferring: adhP.
  2-Phenylacetamide <=> Phenylacetic acid. 2-Phenylacetamide + H2O <=> Phenylacetic acid + Ammonia (R02540, EC 3.5.1.4). Catalysed by amidase: JW886_01805.
  Benzamide <=> Benzoate. Benzamide + H2O <=> Benzoate + Ammonia (R05590, EC 3.5.1.4). Catalysed by amidase: JW886_01805.
  Gallate <=> 1,2,3-Trihydroxybenzene. Gallate <=> 1,2,3-Trihydroxybenzene + CO2 (R03247, EC 4.1.1.59). Catalysed by gallate decarboxylase subunit C: JW886_07280; gallate decarboxylase subunit B: JW886_07275; gallate decarboxylase subunit D: JW886_07270.

Name of this pathway: Microbial metabolism in diverse environments - Lactococcus taiwanensis
KEGG pathway lti01120
Class: Pathway map

[Modules complete in this genome]
  Pentose phosphate pathway, oxidative phase, glucose-6P => ribulose-5P (M00006)
  Phosphate acetyltransferase-acetate kinase pathway, acetyl-CoA => acetate (M00579)
